palmitate biosynthesis II (type II fatty acid synthase) in an organism or community that the file does not name
Subsystem of MAG1 (Sahak212/metabolic_models), a genome-scale metabolic model of an organism or community that the file does not name. It holds 52 reactions and 5 genes.

1. Butanoate:CoA ligase (AMP-forming), EC 6.2.1.2, 6.2.1.3
   ATP + CoA + Butyrate → H+ + AMP + PPi + Butyryl-CoA  (cytosol)
   Genes: gnl_Prokka_MAG1_2_134126_135658 or gnl_Prokka_MAG1_2_452931_451399 or gnl_Prokka_MAG1_2_1581717_1583207
   KEGG R01176; MetaNetX MNXR106852

2. Palmitate:CoA ligase (AMP-forming), EC 6.2.1.2, 6.2.1.3
   ATP + CoA + Palmitate → H+ + AMP + PPi + Palmitoyl-CoA  (cytosol)
   Genes: gnl_Prokka_MAG1_2_134126_135658 or gnl_Prokka_MAG1_2_452931_451399 or gnl_Prokka_MAG1_2_1581717_1583207
   KEGG R01280; MetaNetX MNXR99153

3. FACOAL140(ISO), EC 6.2.1.2, 6.2.1.3
   ATP + CoA + fa1 → AMP + PPi + fa1coa  (cytosol)
   Genes: gnl_Prokka_MAG1_2_134126_135658 or gnl_Prokka_MAG1_2_452931_451399 or gnl_Prokka_MAG1_2_1581717_1583207

4. FACOAL150(anteiso), EC 6.2.1.2, 6.2.1.3
   ATP + CoA + fa4 → AMP + PPi + fa4coa  (cytosol)
   Genes: gnl_Prokka_MAG1_2_134126_135658 or gnl_Prokka_MAG1_2_452931_451399 or gnl_Prokka_MAG1_2_1581717_1583207

5. FACOAL150(ISO), EC 6.2.1.2, 6.2.1.3
   ATP + CoA + fa3 → AMP + PPi + fa3coa  (cytosol)
   Genes: gnl_Prokka_MAG1_2_134126_135658 or gnl_Prokka_MAG1_2_452931_451399 or gnl_Prokka_MAG1_2_1581717_1583207

6. FACOAL160(ISO), EC 6.2.1.2, 6.2.1.3
   ATP + CoA + fa6 → AMP + PPi + fa6coa  (cytosol)
   Genes: gnl_Prokka_MAG1_2_134126_135658 or gnl_Prokka_MAG1_2_452931_451399 or gnl_Prokka_MAG1_2_1581717_1583207

7. FACOAL170(anteiso), EC 6.2.1.2, 6.2.1.3
   ATP + CoA + fa12 → AMP + PPi + fa12coa  (cytosol)
   Genes: gnl_Prokka_MAG1_2_134126_135658 or gnl_Prokka_MAG1_2_452931_451399 or gnl_Prokka_MAG1_2_1581717_1583207

8. FACOAL170(ISO), EC 6.2.1.2, 6.2.1.3
   ATP + CoA + fa11 → AMP + PPi + fa11coa  (cytosol)
   Genes: gnl_Prokka_MAG1_2_134126_135658 or gnl_Prokka_MAG1_2_452931_451399 or gnl_Prokka_MAG1_2_1581717_1583207

9. (3R)-3-Hydroxypalmitoyl-[acyl-carrier-protein]:NADP+ oxidoreductase, EC 1.1.1.100
   NADP + R-3-hydroxypalmitoyl-acyl-carrierprotein- ⇌ H+ + NADPH + 3-oxohexadecanoyl-acp  (cytosol)
   Genes: gnl_Prokka_MAG1_2_2258294_2257569
   KEGG R04543; MetaNetX MNXR94946

10. (3R)-3-Hydroxyhexanoyl-[acyl-carrier-protein]:NADP+ oxidoreductase, EC 1.1.1.100
   NADP + D-3-Hydroxyhexanoyl-[acp] ⇌ H+ + NADPH + 3-Oxohexanoyl-[acp]  (cytosol)
   Genes: gnl_Prokka_MAG1_2_2258294_2257569
   KEGG R04953; MetaNetX MNXR94952

11. (3R)-3-Hydroxybutanoyl-[acyl-carrier protein]:NADP+ oxidoreductase, EC 1.1.1.100
   NADP + (R)-3-Hydroxybutanoyl-[acyl-carrier protein] ⇌ H+ + NADPH + Acetoacetyl-ACP  (cytosol)
   Genes: gnl_Prokka_MAG1_2_2258294_2257569
   KEGG R04533; MetaNetX MNXR94951

12. (3R)-3-Hydroxydodecanoyl-[acyl-carrier-protein]:NADP+ oxidoreductase, EC 1.1.1.100
   NADP + D-3-Hydroxydodecanoyl-[acp] ⇌ H+ + NADPH + 3-oxododecanoyl-acp  (cytosol)
   Genes: gnl_Prokka_MAG1_2_2258294_2257569
   KEGG R04964; MetaNetX MNXR94942

13. (3R)-3-Hydroxyoctanoyl-[acyl-carrier-protein]:NADP+ oxidoreductase, EC 1.1.1.100
   NADP + (R)-3-Hydroxyoctanoyl-[acyl-carrier protein] ⇌ H+ + NADPH + 3-oxooctanoyl-acp  (cytosol)
   Genes: gnl_Prokka_MAG1_2_2258294_2257569
   KEGG R04536; MetaNetX MNXR94953

14. (3R)-3-Hydroxytetradecanoyl-[acyl-carrier-protein]:NADP+ oxidoreductase, EC 1.1.1.100
   NADP + HMA ⇌ H+ + NADPH + 3-oxotetradecanoyl-acp  (cytosol)
   Genes: gnl_Prokka_MAG1_2_2258294_2257569
   KEGG R04566; MetaNetX MNXR94944

15. Octanoyl-[acyl-carrier protein]:malonyl-[acyl-carrier-protein] C-acyltransferase (decarboxylating), EC 2.3.1.180
   H+ + Octanoyl-ACP + Malonyl-acyl-carrierprotein- → CO2 + 3-oxodecanoyl-acp + ACP  (cytosol)
   Genes: gnl_Prokka_MAG1_2_892733_891693
   KEGG R04960; MetaNetX MNXR109251

16. (3R)-3-Hydroxydecanoyl-[acyl-carrier-protein]:NADP+ oxidoreductase, EC 1.1.1.100
   H+ + NADPH + 3-oxodecanoyl-acp → NADP + (R)-3-Hydroxydecanoyl-[acyl-carrier protein]  (cytosol)
   Genes: gnl_Prokka_MAG1_2_2258294_2257569
   KEGG R04534; MetaNetX MNXR94941

17. Tetradecanoyl-[acyl-carrier protein]:malonyl-[acyl-carrier-protein] C-acyltransferase (decarboxylating), EC 2.3.1.180
   H+ + Malonyl-acyl-carrierprotein- + Myristoyl-ACP → CO2 + 3-oxohexadecanoyl-acp + ACP  (cytosol)
   Genes: gnl_Prokka_MAG1_2_892733_891693
   KEGG R04968; MetaNetX MNXR109257

18. dodecanoyl-[acyl-carrier-protein]:malonyl-[acyl-carrier-protein] C-acyltransferase (decarboxylating), EC 2.3.1.180
   H+ + Malonyl-acyl-carrierprotein- + Dodecanoyl-ACP → CO2 + 3-oxotetradecanoyl-acp + ACP  (cytosol)
   Genes: gnl_Prokka_MAG1_2_892733_891693
   KEGG R04726; MetaNetX MNXR109082

19. butyryl-[acyl-carrier protein]:malonyl-[acyl-carrier-protein] C-acyltransferase (decarboxylating), EC 2.3.1.180
   H+ + Malonyl-acyl-carrierprotein- + Butyryl-ACP → CO2 + 3-Oxohexanoyl-[acp] + ACP  (cytosol)
   Genes: gnl_Prokka_MAG1_2_892733_891693
   KEGG R04952; MetaNetX MNXR109245

20. Acyl-[acyl-carrier-protein]:malonyl-[acyl-carrier-protein] C-acyltransferase (decarboxylating), EC 2.3.1.180
   H+ + Malonyl-acyl-carrierprotein- + Acetyl-ACP → CO2 + Acetoacetyl-ACP + ACP  (cytosol)
   Genes: gnl_Prokka_MAG1_2_892733_891693
   KEGG R04355; MetaNetX MNXR100912

21. Decanoyl-[acyl-carrier protein]:malonyl-[acyl-carrier-protein] C-acyltransferase (decarboxylating), EC 2.3.1.180
   H+ + Malonyl-acyl-carrierprotein- + Decanoyl-ACP → CO2 + 3-oxododecanoyl-acp + ACP  (cytosol)
   Genes: gnl_Prokka_MAG1_2_892733_891693
   KEGG R04963; MetaNetX MNXR109254

22. hexanoyl-[acyl-carrier protein]:malonyl-[acyl-carrier-protein] C-acyltransferase (decarboxylating), EC 2.3.1.180
   H+ + Malonyl-acyl-carrierprotein- + Hexanoyl-ACP → CO2 + 3-oxooctanoyl-acp + ACP  (cytosol)
   Genes: gnl_Prokka_MAG1_2_892733_891693
   KEGG R04957; MetaNetX MNXR109248

23. acyl-coenzyme A ligase, EC 6.2.1.2, 6.2.1.3
   ATP + CoA + Myristic acid → H+ + AMP + PPi + Myristoyl-CoA  (cytosol)
   Genes: gnl_Prokka_MAG1_2_134126_135658 or gnl_Prokka_MAG1_2_452931_451399 or gnl_Prokka_MAG1_2_1581717_1583207

24. 3-oxoacyl-[acyl-carrier-protein] reductase (n-C12:1), EC 1.1.1.100
   H+ + NADPH + 3-oxo-cis-dodec-5-enoyl-[acyl-carrier protein] ⇌ NADP + (R)-3-hydroxy-cis-dodec-5-enoyl-[acyl-carrier protein]  (cytosol)
   Genes: gnl_Prokka_MAG1_2_2258294_2257569

25. 3-oxoacyl-[acyl-carrier-protein] reductase (n-C14:1), EC 1.1.1.100
   H+ + NADPH + 3-oxo-cis-myristol-7-eoyl-[acyl-carrier protein] ⇌ NADP + (R)-3-hydroxy-cis-myristol-7-eoyl-[acyl-carrier protein]  (cytosol)
   Genes: gnl_Prokka_MAG1_2_2258294_2257569

26. 3-oxoacyl-[acyl-carrier-protein] reductase (n-C16:1), EC 1.1.1.100
   H+ + NADPH + 3-oxo-cis-palm-9-eoyl-[acyl-carrier protein] ⇌ NADP + (R)-3-hydroxy-cis-palm-9-eoyl-[acyl-carrier protein]  (cytosol)
   Genes: gnl_Prokka_MAG1_2_2258294_2257569

27. 3-oxoacyl-[acyl-carrier-protein] reductase (n-C18:0), EC 1.1.1.100
   H+ + NADPH + 3-Oxooctadecanoyl-[acyl-carrier protein] ⇌ NADP + R-3-Hydroxyoctadecanoyl-acyl-carrierprotein-  (cytosol)
   Genes: gnl_Prokka_MAG1_2_2258294_2257569

28. 3-oxoacyl-[acyl-carrier-protein] reductase (n-C18:1), EC 1.1.1.100
   H+ + NADPH + 3-oxo-cis-vacc-11-enoyl-[acyl-carrier protein] ⇌ NADP + (R)-3-hydroxy-cis-vacc-11-enoyl-[acyl-carrier protein]  (cytosol)
   Genes: gnl_Prokka_MAG1_2_2258294_2257569

29. fatty-acid-CoA ligase (decanoate transport via vectoral Co-A coupling), EC 6.2.1.2, 6.2.1.3
   ATP [cytosol] + CoA [cytosol] + H+ [extracellular space] + Decanoate [extracellular space] → 2 H+ [cytosol] + AMP [cytosol] + PPi [cytosol] + Decanoyl-CoA [cytosol]
   Genes: gnl_Prokka_MAG1_2_134126_135658 or gnl_Prokka_MAG1_2_452931_451399 or gnl_Prokka_MAG1_2_1581717_1583207

30. fatty-acid-CoA ligase (dodecanoate transport via vectoral Co-A coupling), EC 6.2.1.2, 6.2.1.3
   ATP [cytosol] + CoA [cytosol] + H+ [extracellular space] + ddca [extracellular space] → 2 H+ [cytosol] + AMP [cytosol] + PPi [cytosol] + Lauroyl-CoA [cytosol]
   Genes: gnl_Prokka_MAG1_2_134126_135658 or gnl_Prokka_MAG1_2_452931_451399 or gnl_Prokka_MAG1_2_1581717_1583207

31. fatty-acid-CoA ligase (tetradecanoate transport via vectoral Co-A coupling), EC 6.2.1.2, 6.2.1.3
   ATP [cytosol] + CoA [cytosol] + H+ [extracellular space] + Myristic acid [extracellular space] → 2 H+ [cytosol] + AMP [cytosol] + PPi [cytosol] + Myristoyl-CoA [cytosol]
   Genes: gnl_Prokka_MAG1_2_134126_135658 or gnl_Prokka_MAG1_2_452931_451399 or gnl_Prokka_MAG1_2_1581717_1583207

32. fatty-acid-CoA ligase (tetradecenoate transport via vectoral Co-A coupling), EC 6.2.1.2, 6.2.1.3
   ATP [cytosol] + CoA [cytosol] + H+ [extracellular space] + tetradecenoate [extracellular space] → H+ [cytosol] + AMP [cytosol] + PPi [cytosol] + Tetradecenoyl-CoA [cytosol]
   Genes: gnl_Prokka_MAG1_2_134126_135658 or gnl_Prokka_MAG1_2_452931_451399 or gnl_Prokka_MAG1_2_1581717_1583207

33. fatty-acid-CoA ligase (hexadecanoate transport via vectoral Co-A coupling), EC 6.2.1.2, 6.2.1.3
   ATP [cytosol] + CoA [cytosol] + H+ [extracellular space] + Palmitate [extracellular space] → 2 H+ [cytosol] + AMP [cytosol] + PPi [cytosol] + Palmitoyl-CoA [cytosol]
   Genes: gnl_Prokka_MAG1_2_134126_135658 or gnl_Prokka_MAG1_2_452931_451399 or gnl_Prokka_MAG1_2_1581717_1583207

34. fatty-acid-CoA ligase (hexadecenoate transport via vectoral Co-A coupling), EC 6.2.1.2, 6.2.1.3
   ATP [cytosol] + CoA [cytosol] + H+ [extracellular space] + hexadecenoate [extracellular space] → H+ [cytosol] + AMP [cytosol] + PPi [cytosol] + Hexadecenoyl-CoA [cytosol]
   Genes: gnl_Prokka_MAG1_2_134126_135658 or gnl_Prokka_MAG1_2_452931_451399 or gnl_Prokka_MAG1_2_1581717_1583207

35. fatty-acid-CoA ligase (octadecanoate transport via vectoral Co-A coupling), EC 6.2.1.2, 6.2.1.3
   ATP [cytosol] + CoA [cytosol] + H+ [extracellular space] + ocdca [extracellular space] → 2 H+ [cytosol] + AMP [cytosol] + PPi [cytosol] + strcoa [cytosol]
   Genes: gnl_Prokka_MAG1_2_134126_135658 or gnl_Prokka_MAG1_2_452931_451399 or gnl_Prokka_MAG1_2_1581717_1583207

36. fatty-acid-CoA ligase (octadecenoate transport via vectoral Co-A coupling), EC 6.2.1.2, 6.2.1.3
   ATP [cytosol] + CoA [cytosol] + H+ [extracellular space] + octadecenoate [extracellular space] → H+ [cytosol] + AMP [cytosol] + PPi [cytosol] + Octadecenoyl-CoA [cytosol]
   Genes: gnl_Prokka_MAG1_2_134126_135658 or gnl_Prokka_MAG1_2_452931_451399 or gnl_Prokka_MAG1_2_1581717_1583207

37. fatty-acid-CoA ligase (hexanoate transport via vectoral Co-A coupling), EC 6.2.1.2, 6.2.1.3
   ATP [cytosol] + CoA [cytosol] + H+ [extracellular space] + Hexanoate [extracellular space] → 2 H+ [cytosol] + AMP [cytosol] + PPi [cytosol] + Hexanoyl-CoA [cytosol]
   Genes: gnl_Prokka_MAG1_2_134126_135658 or gnl_Prokka_MAG1_2_452931_451399 or gnl_Prokka_MAG1_2_1581717_1583207

38. fatty-acid-CoA ligase (octanoate transport via vectoral Co-A coupling), EC 6.2.1.2, 6.2.1.3
   ATP [cytosol] + CoA [cytosol] + H+ [extracellular space] + octanoate [extracellular space] → 2 H+ [cytosol] + AMP [cytosol] + PPi [cytosol] + Octanoyl-CoA [cytosol]
   Genes: gnl_Prokka_MAG1_2_134126_135658 or gnl_Prokka_MAG1_2_452931_451399 or gnl_Prokka_MAG1_2_1581717_1583207

39. octanoyl-CoA ligase, EC 6.2.1.2, 6.2.1.3
   ATP + CoA + octanoate → H+ + AMP + PPi + Octanoyl-CoA  (cytosol)
   Genes: gnl_Prokka_MAG1_2_134126_135658 or gnl_Prokka_MAG1_2_452931_451399 or gnl_Prokka_MAG1_2_1581717_1583207
   MetaNetX MNXR99205

40. fatty-acid--CoA ligase (octadecynoate), EC 6.2.1.2, 6.2.1.3
   ATP + CoA + octadecynoate → AMP + PPi + Octadecynoyl-CoA  (cytosol)
   Genes: gnl_Prokka_MAG1_2_134126_135658 or gnl_Prokka_MAG1_2_452931_451399 or gnl_Prokka_MAG1_2_1581717_1583207

41. acyl-coenzyme A ligase, EC 6.2.1.2, 6.2.1.3
   ATP + CoA + ocdca → H+ + AMP + PPi + strcoa  (cytosol)
   Genes: gnl_Prokka_MAG1_2_134126_135658 or gnl_Prokka_MAG1_2_452931_451399 or gnl_Prokka_MAG1_2_1581717_1583207
   MetaNetX MNXR99164

42. acyl-coenzyme A ligase, EC 6.2.1.2, 6.2.1.3
   ATP + CoA + ddca → H+ + AMP + PPi + Lauroyl-CoA  (cytosol)
   Genes: gnl_Prokka_MAG1_2_134126_135658 or gnl_Prokka_MAG1_2_452931_451399 or gnl_Prokka_MAG1_2_1581717_1583207
   MetaNetX MNXR120051

43. fatty-acid--CoA ligase (decanoate), peroxisomal, EC 6.2.1.2, 6.2.1.3
   ATP + CoA + Decanoate → H+ + AMP + PPi + Decanoyl-CoA  (cytosol)
   Genes: gnl_Prokka_MAG1_2_134126_135658 or gnl_Prokka_MAG1_2_452931_451399 or gnl_Prokka_MAG1_2_1581717_1583207
   MetaNetX MNXR118203

44. fatty-acid--CoA ligase (Iso-C16:1), EC 6.2.1.2, 6.2.1.3
   ATP + CoA + Fatty acid (Iso-C16:1) ⇌ H+ + AMP + PPi + Iso-C16:1 CoA  (cytosol)
   Genes: gnl_Prokka_MAG1_2_134126_135658 or gnl_Prokka_MAG1_2_452931_451399 or gnl_Prokka_MAG1_2_1581717_1583207

45. fatty-acid--CoA ligase (anteiso-C17:1), EC 6.2.1.2, 6.2.1.3
   ATP + CoA + Fatty acid (Anteiso-C17:1) ⇌ H+ + AMP + PPi + Anteiso-C17:1 CoA  (cytosol)
   Genes: gnl_Prokka_MAG1_2_134126_135658 or gnl_Prokka_MAG1_2_452931_451399 or gnl_Prokka_MAG1_2_1581717_1583207

46. fatty-acid--CoA ligase (Iso-C17:1), EC 6.2.1.2, 6.2.1.3
   ATP + CoA + Fatty acid (Iso-C17:1) ⇌ H+ + AMP + PPi + Iso-C17:1 CoA  (cytosol)
   Genes: gnl_Prokka_MAG1_2_134126_135658 or gnl_Prokka_MAG1_2_452931_451399 or gnl_Prokka_MAG1_2_1581717_1583207

47. fatty-acid--CoA ligase (Iso-C14:0), EC 6.2.1.2, 6.2.1.3
   ATP + CoA + fa1 → AMP + PPi + Iso-C14:0 CoA  (cytosol)
   Genes: gnl_Prokka_MAG1_2_134126_135658 or gnl_Prokka_MAG1_2_452931_451399 or gnl_Prokka_MAG1_2_1581717_1583207

48. fatty-acid--CoA ligase (anteiso-C15:0), EC 6.2.1.2, 6.2.1.3
   ATP + CoA + fa4 → AMP + PPi + Anteiso-C15:0 CoA  (cytosol)
   Genes: gnl_Prokka_MAG1_2_134126_135658 or gnl_Prokka_MAG1_2_452931_451399 or gnl_Prokka_MAG1_2_1581717_1583207

49. fatty-acid--CoA ligase (Iso-C15:0), EC 6.2.1.2, 6.2.1.3
   ATP + CoA + fa3 → AMP + PPi + Iso-C15:0 CoA  (cytosol)
   Genes: gnl_Prokka_MAG1_2_134126_135658 or gnl_Prokka_MAG1_2_452931_451399 or gnl_Prokka_MAG1_2_1581717_1583207

50. fatty-acid--CoA ligase (Iso-C16:0), EC 6.2.1.2, 6.2.1.3
   ATP + CoA + fa6 → AMP + PPi + Iso-C16:0 CoA  (cytosol)
   Genes: gnl_Prokka_MAG1_2_134126_135658 or gnl_Prokka_MAG1_2_452931_451399 or gnl_Prokka_MAG1_2_1581717_1583207

51. fatty-acid--CoA ligase (Iso-C17:0), EC 6.2.1.2, 6.2.1.3
   ATP + CoA + fa11 → AMP + PPi + Iso-C17:0 CoA  (cytosol)
   Genes: gnl_Prokka_MAG1_2_134126_135658 or gnl_Prokka_MAG1_2_452931_451399 or gnl_Prokka_MAG1_2_1581717_1583207

52. acyl coa transferase (c18:1(c9)), EC 6.2.1.2, 6.2.1.3
   ATP + CoA + Oleate → H+ + AMP + PPi + cis-octadec-9-enoyl-coa  (cytosol)
   Genes: gnl_Prokka_MAG1_2_134126_135658 or gnl_Prokka_MAG1_2_452931_451399 or gnl_Prokka_MAG1_2_1581717_1583207
   MetaNetX MNXR122919

Genes: gnl_Prokka_MAG1_2_134126_135658, gnl_Prokka_MAG1_2_452931_451399, gnl_Prokka_MAG1_2_1581717_1583207, gnl_Prokka_MAG1_2_2258294_2257569, gnl_Prokka_MAG1_2_892733_891693